One subsystem of AGORA2 Escherichia coli TW07945, a genome-scale metabolic model of Escherichia coli TW07945, version 2.01: 14 reactions and 13 genes.

1. 3,4-Dihydroxy-2-butanone-4-phosphate synthase, EC 4.1.99.12
   D-ribulose 5-phosphate(2-) => 3,4-dihydroxy-2-butanone 4-phosphate + Formate + proton  (cytosol)
   Genes: 1005516.3.3815_6.peg

2. riboflavin synthase, EC 2.5.1.9
   4-(1-D-Ribitylamino)-5-aminouracil + 3,4-dihydroxy-2-butanone 4-phosphate => 6,7-Dimethyl-8-(1-D-ribityl)lumazine + 2 Water + hydrogenphosphate  (cytosol)
   Genes: 1005516.3.555_8.peg

3. riboflavin synthase, EC 2.5.1.9
   2 6,7-Dimethyl-8-(1-D-ribityl)lumazine => 4-(1-D-Ribitylamino)-5-aminouracil + Riboflavin  (cytosol)
   Genes: 1005516.3.2170_10.peg

4. Riboflavin Kinase, EC 2.7.1.26
   ATP + Riboflavin => ADP + FMN + proton  (cytosol)
   Genes: 1005516.3.140_19_17.peg

5. FMN Adenylyltransferase, EC 2.7.7.2
   ATP + FMN + proton => Flavin adenine dinucleotide oxidized + Diphosphate  (cytosol)
   Genes: 1005516.3.140_19_17.peg

6. FMN reductase, EC 1.5.1.29
   FMN + proton + Nicotinamide adenine dinucleotide - reduced => Reduced FMN + Nicotinamide adenine dinucleotide  (cytosol)
   Genes: ECTW07945_RS19525

7. diaminohydroxyphosphoribosylaminopryrimidine deaminase (25drapp), EC 3.5.4.26
   2,5-Diamino-6-(ribosylamino)-4-(3H)-pyrimidinone 5-phosphate + Water + proton => 5-Amino-6-(5-phosphoribosylamino)uracil + Ammonium  (cytosol)
   Genes: 1005516.3.554_2_5.peg

8. 5-amino-6-(5-phosphoribosylamino)uracil reductase, EC 1.1.1.193
   5-Amino-6-(5-phosphoribosylamino)uracil + proton + Nicotinamide adenine dinucleotide phosphate - reduced => 5-Amino-6-(5-phosphoribitylamino)uracil + Nicotinamide adenine dinucleotide phosphate  (cytosol)
   Genes: 1005516.3.554_2_5.peg

9. pyrimidine phosphatase, EC 3.1.3.-
   5-Amino-6-(5-phosphoribitylamino)uracil + Water => 4-(1-D-Ribitylamino)-5-aminouracil + hydrogenphosphate  (cytosol)

10. Ferroxidase, EC 1.16.3.1
   4 Fe2+ + 4 proton + O2 => 4 Fe3+ + 2 Water  (cytosol)
   Genes: ECTW07945_RS20165

11. GTP cyclohydrolase II, EC 3.5.4.25
   GTP + 3 Water => 2,5-Diamino-6-hydroxy-4-(5-phosphoribosylamino)-pyrimidine + Formate + 2 proton + Diphosphate  (cytosol)
   Genes: 1005516.3.1806.peg

12. diaminohydroxyphosphoribosylaminopyrimidine deaminase, EC 3.5.4.26
   2,5-Diamino-6-hydroxy-4-(5-phosphoribosylamino)-pyrimidine + Water + proton => 5-Amino-6-(5-phosphoribosylamino)uracil + Ammonium  (cytosol)
   Genes: ECTW07945_RS22275 and ECTW07945_RS22275

13. GTP diphosphokinase, EC 2.7.6.5
   ATP + GTP => AMP + Guanosine 3-diphosphate 5-triphosphate + proton  (cytosol)
   Genes: ECTW07945_RS08280 or ECTW07945_RS03890

14. 5-Nucleotidase (dTMP), EC 3.1.3.35, 3.1.3.5, 3.1.3.89
   Water + NMN => hydrogenphosphate + N-Ribosylnicotinamide  (cytosol)
   Genes: ECTW07945_RS21940 or ECTW07945_RS01635

Genes: 1005516.3.554_2_5.peg, 1005516.3.3815_6.peg, ECTW07945_RS22275, ECTW07945_RS20165, 1005516.3.140_19_17.peg, ECTW07945_RS19525, 1005516.3.1806.peg, ECTW07945_RS08280, ECTW07945_RS03890, ECTW07945_RS21940, ECTW07945_RS01635, 1005516.3.555_8.peg, 1005516.3.2170_10.peg

Subsystem: Vitamin B2 metabolism